SRR22360839_bin.5 (ParkinsonLab/Chicken_microbiome): peptidoglycan maturation (meso-diaminopimelate containing)
Organism: an organism or community that the file does not name
5 reactions and 3 genes.

1. murein D,D-carboxypeptidase (murein5p5p) (periplasm) (rxn08892_c0), EC 3.4.16.4
   H2O + two linked disacharide pentapeptide murein units (uncrosslinked, middle of chain) <-> D-Alanine + two linked disacharide pentapeptide and tetrapeptide murein units (uncrosslinked, middle of chain)  (cytosol)
   Genes: k141_43619_2472_358 or k141_66058_2833_4635 or k141_94067_2912_4795

2. murein D,D-carboxypeptidase (murein5px4p) (periplasm) (rxn08890_c0), EC 3.4.16.4
   D-Alanine + two disacharide linked murein units, tetrapeptide corsslinked tetrapeptide (A2pm->D-ala) (middle of chain) -> H2O + two disacharide linked murein units, pentapeptide crosslinked tetrapeptide (A2pm->D-ala) (middle of chain)  (cytosol)
   Genes: k141_43619_2472_358 or k141_66058_2833_4635 or k141_94067_2912_4795

3. murein D,D-carboxypeptidase (murein5px4px4p) (periplasm) (rxn08891_c0), EC 3.4.16.4
   D-Alanine + three disacharide linked murein units (tetrapeptide crosslinked tetrapeptide (A2pm->D-ala) & tetrapeptide corsslinked tetrapeptide (A2pm->D-ala)) (middle of chain) -> H2O + three disacharide linked murein units (pentapeptide crosslinked tetrapeptide (A2pm->D-ala) tetrapeptide corsslinked tetrapeptide (A2pm->D-ala)) (middle of chain)  (cytosol)
   Genes: k141_43619_2472_358 or k141_66058_2833_4635 or k141_94067_2912_4795

4. murein D,D-carboxypeptidase (murein5p4p) (periplasm) (rxn08893_c0), EC 3.4.16.4
   H2O + two linked disacharide pentapeptide and tetrapeptide murein units (uncrosslinked, middle of chain) <-> D-Alanine + two linked disacharide tetrapeptide murein units (uncrosslinked, middle of chain)  (cytosol)
   Genes: k141_43619_2472_358 or k141_66058_2833_4635 or k141_94067_2912_4795

5. murein D,D-carboxypeptidase (murein5p3p) (periplasm) (rxn08894_c0), EC 3.4.16.4
   H2O + two linked disacharide pentapeptide and tripeptide murein units (uncrosslinked, middle of chain) <-> D-Alanine + two linked disacharide tetrapeptide and tripeptide murein units (uncrosslinked, middle of chain)  (cytosol)
   Genes: k141_43619_2472_358 or k141_66058_2833_4635 or k141_94067_2912_4795